Gut microbiome atlas model msp_1188: Citrate cycle (TCA cycle)
Organism: Ruminococcaceae bacterium CIM:MAG 577 (metagenomic species pangenome msp_1188)
7 reactions.
The model file names no subsystems; reactions are grouped by the subsystem or pathway that their identifiers have in BiGG, VMH, KEGG or MetaCyc, so a group may be only a fragment of its pathway.

- ATP + Pyruvate + H2CO3 <-> ADP + Phosphate + Oxaloacetate + H+ in the cytosol. Pyruvate:carbon-dioxide ligase (ADP-forming) (EC 6.4.1.1), no gene assigned.
- H2O + Acetyl-CoA + Oxaloacetate -> CoA + H+ + Citrate in the cytosol. Citrate oxaloacetate-lyase ((pro-3S)-CH2COO- -> acetyl-CoA) (EC 2.3.3.1, 2.3.3.3, 4.1.3.7), no gene assigned.
- Citrate <-> H2O + cis-Aconitate in the cytosol. citrate hydro-lyase (EC 4.2.1.3, 4.2.1.4), no gene assigned.
- Isocitrate <-> H2O + cis-Aconitate in the cytosol. isocitrate hydro-lyase (EC 4.2.1.3), no gene assigned.
- NAD + Isocitrate -> NADH + CO2 + 2-Oxoglutarate in the cytosol. Isocitrate:NAD+ oxidoreductase (decarboxylating) (EC 1.1.1.41, 1.1.1.286), no gene assigned.
- CoA + 2-Oxoglutarate + 2 Oxidizedferredoxin -> CO2 + 2 H+ + Succinyl-CoA + 2 Reducedferredoxin in the cytosol. 2-oxoglutarate:ferredoxin oxidoreductase (decarboxylating) (EC 1.2.7.3), no gene assigned.
- Succinate + Q <-> Fumarate + QH2 in the cytosol. Succinate:ubiquinone oxidoreductase (EC 1.3.5.1), no gene assigned.